Biosynthesis of secondary metabolites - Parafrankia sp. EAN1pec (part 2 of 3)
KEGG pathway fre01110
Organism: Parafrankia sp. EAN1pec (Prokaryotes > Bacteria > Actinomycetota > Parafrankia)
Derived from the reference map by orthology, which does not show that the pathway is active here.

[Ubiquinone biosynthesis, prokaryotes, chorismate (+ polyprenyl-PP) => ubiquinol (module M00117, partly present)]
Step 6: 2-Polyprenyl-6-methoxyphenol <=> 2-Methoxy-6-all-trans-polyprenyl-1,4-benzoquinol. Reaction R12658. No gene is listed for this step.
Step 7: 2-Methoxy-6-all-trans-polyprenyl-1,4-benzoquinol <=> 5-Methoxy-2-methyl-3-(all-trans-polyprenyl)benzene-1,4-diol. S-Adenosyl-L-methionine + 2-Methoxy-6-all-trans-polyprenyl-1,4-benzoquinol <=> S-Adenosyl-L-homocysteine + 5-Methoxy-2-methyl-3-(all-trans-polyprenyl)benzene-1,4-diol (R09737, EC 2.1.1.201). Catalysed by demethylmenaquinone methyltransferase / 2-methoxy-6-polyprenyl-1,4-benzoquinol methylase: Franean1_6097.
Step 8: 5-Methoxy-2-methyl-3-(all-trans-polyprenyl)benzene-1,4-diol <=> 3-Demethylubiquinol. Reaction R12067. No gene is listed for this step.
Step 9: 3-Demethylubiquinol <=> Ubiquinol. S-Adenosyl-L-methionine + 3-Demethylubiquinol <=> S-Adenosyl-L-homocysteine + Ubiquinol (R12657, EC 2.1.1.64). Catalysed by 2-polyprenyl-6-hydroxyphenyl methylase / 3-demethylubiquinone-9 3-methyltransferase: Franean1_4394.

[Trehalose biosynthesis, D-glucose-1P => trehalose (module M00565, partly present)]
Step 1: D-Glucose 1-phosphate <=> ADP-glucose. ATP + D-Glucose 1-phosphate <=> Diphosphate + ADP-glucose (R00948, EC 2.7.7.27). Catalysed by glucose-1-phosphate adenylyltransferase: Franean1_2092.
Step 2: ADP-glucose <=> Amylose. Reaction R02421. No gene is listed for this step.
Step 3: Amylose <=> Starch (R02110, EC 2.4.1.18). Catalysed by 1,4-alpha-glucan branching enzyme: Franean1_1049, Franean1_2027.
Step 4: Starch <=> Maltodextrin. Starch + n H2O <=> (n+1) Maltodextrin (R11261, EC 3.2.1.68). Catalysed by isoamylase: Franean1_1070, Franean1_5164.
Step 5: Maltodextrin <=> 1-alpha-D-[(1->4)-alpha-D-Glucosyl](n-1)-alpha-D-glucopyranoside (R01824, EC 5.4.99.15). Catalysed by (1->4)-alpha-D-glucan 1-alpha-D-glucosylmutase: Franean1_5165.
Step 6: 1-alpha-D-[(1->4)-alpha-D-Glucosyl](n-1)-alpha-D-glucopyranoside <=> alpha,alpha-Trehalose. 1-alpha-D-[(1->4)-alpha-D-Glucosyl](n-1)-alpha-D-glucopyranoside + H2O <=> alpha,alpha-Trehalose + Maltodextrin (R11256, EC 3.2.1.141). Catalysed by maltooligosyltrehalose trehalohydrolase: Franean1_5166.

[Phenylalanine biosynthesis, chorismate => phenylpyruvate => phenylalanine (module M00024, partly present)]
Step 1: Chorismate <=> Prephenate (R01715, EC 5.4.99.5). Catalysed by chorismate mutase: Franean1_0903.
Step 2: Prephenate <=> Phenylpyruvate. Prephenate <=> Phenylpyruvate + H2O + CO2 (R01373, EC 4.2.1.51). Catalysed by prephenate dehydratase: Franean1_1594, Franean1_1988.
Step 3: Phenylpyruvate <=> L-Phenylalanine. L-Phenylalanine + 2-Oxoglutarate <=> Phenylpyruvate + L-Glutamate (R00694, EC 2.6.1.1, 2.6.1.9). Catalysed by aspartate aminotransferase: Franean1_6064; histidinol-phosphate aminotransferase: Franean1_1917.

[Further reactions]
- 3-Oxo-OPC8-CoA <=> OPC6-CoA. OPC6-CoA + Acetyl-CoA <=> CoA + 3-Oxo-OPC8-CoA (R07891, EC 2.3.1.16). Catalysed by acetyl-CoA acyltransferase: Franean1_1960, Franean1_3017, Franean1_3657, Franean1_4498, Franean1_4557, Franean1_5179, Franean1_6477, Franean1_7193.
- 3-Oxo-OPC6-CoA <=> OPC4-CoA. OPC4-CoA + Acetyl-CoA <=> CoA + 3-Oxo-OPC6-CoA (R07895, EC 2.3.1.16). Catalysed by acetyl-CoA acyltransferase: Franean1_1960, Franean1_3017, Franean1_3657, Franean1_4498, Franean1_4557, Franean1_5179, Franean1_6477, Franean1_7193.
- 3-Oxo-OPC4-CoA <=> (+)-7-Isojasmonic acid CoA. (+)-7-Isojasmonic acid CoA + Acetyl-CoA <=> CoA + 3-Oxo-OPC4-CoA (R07899, EC 2.3.1.16). Catalysed by acetyl-CoA acyltransferase: Franean1_1960, Franean1_3017, Franean1_3657, Franean1_4498, Franean1_4557, Franean1_5179, Franean1_6477, Franean1_7193.
- Acetyl-CoA <=> Acetoacetyl-CoA. 2 Acetyl-CoA <=> CoA + Acetoacetyl-CoA (R00238, EC 2.3.1.16, 2.3.1.9). Catalysed by acetyl-CoA C-acetyltransferase: Franean1_1044, Franean1_2711, Franean1_2726, Franean1_2943, Franean1_3389, Franean1_3929, Franean1_4037, Franean1_4577; acetyl-CoA acyltransferase: Franean1_1960, Franean1_3017, Franean1_3657, Franean1_4498, Franean1_4557, Franean1_5179, Franean1_6477, Franean1_7193.
- trans-Anhydromevalonate 5-phosphate <=> Isopentenyl phosphate. trans-Anhydromevalonate 5-phosphate <=> Isopentenyl phosphate + CO2 (R12895, EC 4.1.1.126). Catalysed by flavin prenyltransferase: Franean1_6113.
- Chorismate <=> 2-Amino-2-deoxyisochorismate. 2-Amino-2-deoxyisochorismate + L-Glutamate <=> Chorismate + L-Glutamine (R08956, EC 2.6.1.86). Catalysed by 2-amino-4-deoxychorismate synthase: Franean1_3620, Franean1_3878.
- 2-Amino-2-deoxyisochorismate <=> (5S,6S)-6-Amino-5-hydroxycyclohexa-1,3-diene-1-carboxylate. 2-Amino-2-deoxyisochorismate + H2O <=> (5S,6S)-6-Amino-5-hydroxycyclohexa-1,3-diene-1-carboxylate + Pyruvate (R11463, EC 3.3.2.15). Catalysed by trans-2,3-dihydro-3-hydroxyanthranilic acid synthase: Franean1_3619.
- 5-Methylphenazine-1-carboxylate <=> Pyocyanine. 5-Methylphenazine-1-carboxylate + NADH + Oxygen <=> Pyocyanine + NAD+ + CO2 + H2O (R11346, EC 1.14.13.218). Catalysed by 5-methylphenazine-1-carboxylate 1-monooxygenase: Franean1_5376.
- Glycolate + Oxygen <=> Glyoxylate + Hydrogen peroxide (R00475, EC 1.1.3.15). Catalysed by glycolate dehydrogenase FAD-linked subunit: Franean1_2018.
- Hydrogen peroxide <=> Oxygen. 2 Hydrogen peroxide <=> Oxygen + 2 H2O (R00009, EC 1.11.1.6). Catalysed by catalase: Franean1_6791.
- Glyoxylate + L-Glutamate <=> 2-Oxoglutarate + Glycine. Glycine + 2-Oxoglutarate <=> Glyoxylate + L-Glutamate (R00372, EC 2.6.1.-). Catalysed by 2-aminoadipate transaminase: Franean1_1670, Franean1_6710.
- Glycine <=> L-Serine. 5,10-Methylenetetrahydrofolate + Glycine + H2O <=> Tetrahydrofolate + L-Serine (R00945, EC 2.1.2.1). Catalysed by glycine hydroxymethyltransferase: Franean1_1013, Franean1_2509.
- Glycine <=> Ammonia. Glycine + Tetrahydrofolate + NAD+ <=> 5,10-Methylenetetrahydrofolate + Ammonia + CO2 + NADH + H+ (R01221, EC 1.4.1.27). Catalysed by glycine cleavage system P protein (glycine dehydrogenase): Franean1_0647; dihydrolipoyl dehydrogenase: Franean1_1780, Franean1_5475; glycine cleavage system T protein (aminomethyltransferase): Franean1_1782; glycine cleavage system H protein: Franean1_4998.
- Demethylmenaquinol <=> Menaquinol. Demethylmenaquinol + S-Adenosyl-L-methionine <=> Menaquinol + S-Adenosyl-L-homocysteine (R09736, EC 2.1.1.163). Catalysed by demethylmenaquinone methyltransferase / 2-methoxy-6-polyprenyl-1,4-benzoquinol methylase: Franean1_6097.
- D-Fructose 6-phosphate <=> D-Mannose 6-phosphate. D-Mannose 6-phosphate <=> D-Fructose 6-phosphate (R00772, EC 5.3.1.8). Catalysed by mannose-6-phosphate isomerase: Franean1_5861; glucose/mannose-6-phosphate isomerase: Franean1_5856.
- D-Mannose 6-phosphate <=> D-Mannose 1-phosphate (R01818, EC 5.4.2.8). Catalysed by phosphomannomutase: Franean1_5858, Franean1_5923; mannose-1-phosphate guanylyltransferase / phosphomannomutase: Franean1_5002.
- D-Mannose 1-phosphate <=> GDP-mannose. GTP + D-Mannose 1-phosphate <=> Diphosphate + GDP-mannose (R00885, EC 2.7.7.13). Catalysed by mannose-1-phosphate guanylyltransferase: Franean1_5876; mannose-1-phosphate guanylyltransferase / phosphomannomutase: Franean1_5002.
- L-Galactose <=> L-Galactono-1,4-lactone. L-Galactose + NAD+ <=> L-Galactono-1,4-lactone + NADH + H+ (R07675, EC 1.1.1.122). Catalysed by D-threo-aldose 1-dehydrogenase: Franean1_0447.
- Tetracycline <=> Chlortetracycline. Tetracycline + FADH2 + Cl- + Oxygen + H+ <=> Chlortetracycline + FAD + 2 H2O (R11478, EC 1.14.19.49). Catalysed by tetracycline 7-halogenase / FADH2 O2-dependent halogenase: Franean1_6189.
- Anthraniloyl-CoA <=> 2-Methylquinolin-4-ol. Anthraniloyl-CoA + 2 Malonyl-CoA <=> 2-Methylquinolin-4-ol + 3 CO2 + 3 CoA (R12049, EC 2.3.1.-). Catalysed by acyl carrier protein: Franean1_1263, Franean1_3968, Franean1_5351, Franean1_5755, Franean1_6430.
- Indoleglycerol phosphate <=> Indole. Indoleglycerol phosphate <=> Indole + D-Glyceraldehyde 3-phosphate (R02340, EC 4.2.1.20). Catalysed by tryptophan synthase alpha chain: Franean1_1933; tryptophan synthase beta chain: Franean1_1932.
- L-Methionine <=> S-Adenosyl-L-methionine. Orthophosphate + Diphosphate + S-Adenosyl-L-methionine <=> ATP + L-Methionine + H2O (R00177, EC 2.5.1.6). Catalysed by S-adenosylmethionine synthetase: Franean1_1716.
- L-4-Hydroxyphenylglycine + L-Arginine + L-Serine <=> Nocardicin G. 5 ATP + 3 L-4-Hydroxyphenylglycine + L-Arginine + L-Serine + H2O <=> 5 AMP + 5 Diphosphate + Nocardicin G + L-4-Hydroxyphenylglycyl-L-arginine (R10880). Catalysed by MbtH protein: Franean1_3059, Franean1_5943.
- 2-[(L-Alanin-3-ylcarbamoyl)methyl]-2-hydroxybutanedioate <=> 2-[(2-Aminoethylcarbamoyl)methyl]-2-hydroxybutanedioate. 2-[(L-Alanin-3-ylcarbamoyl)methyl]-2-hydroxybutanedioate <=> 2-[(2-Aminoethylcarbamoyl)methyl]-2-hydroxybutanedioate + CO2 (R12309, EC 4.1.1.117). Catalysed by 2-[(L-alanin-3-ylcarbamoyl)methyl]-2-hydroxybutanedioate decarboxylase: Franean1_0663.
- L-Serine <=> O-Acetyl-L-serine. L-Serine + Acetyl-CoA <=> O-Acetyl-L-serine + CoA (R00586, EC 2.3.1.30). Catalysed by serine O-acetyltransferase: Franean1_6429.
- Reduced FMN + NAD+ <=> FMN + NADH + H+ (R05705, EC 1.5.1.-). Catalysed by flavin reductase ActVB: Franean1_3492.
- (S)-beta-Tyrosyl-[pcp] <=> (S)-3-Chloro-beta-tyrosyl-[pcp]. (S)-beta-Tyrosyl-[pcp] + FADH2 + Cl- + Oxygen + H+ <=> (S)-3-Chloro-beta-tyrosyl-[pcp] + FAD + 2 H2O (R11368, EC 1.14.19.-). Catalysed by flavin reductase: Franean1_0868.
- Monodechloroaminopyrrolnitrin <=> Aminopyrrolnitrin. Monodechloroaminopyrrolnitrin + FADH2 + Cl- + Oxygen + H+ <=> Aminopyrrolnitrin + FAD + 2 H2O (R11106, EC 1.14.19.-). Catalysed by tetracycline 7-halogenase / FADH2 O2-dependent halogenase: Franean1_6189.
- Malonyl-CoA <=> 6-Methylsalicylate. Acetyl-CoA + 3 Malonyl-CoA + NADPH + H+ <=> 6-Methylsalicylate + 4 CoA + 3 CO2 + NADP+ + H2O (R07253, EC 2.3.1.165). Catalysed by 6-methylsalicylic acid synthase: Franean1_3611.
- (R)-2-Aza-beta-tyrosyl-[pcp] <=> (R)-2-Aza-3-chloro-beta-tyrosyl-[pcp]. (R)-2-Aza-beta-tyrosyl-[pcp] + FADH2 + Cl- + Oxygen + H+ <=> (R)-2-Aza-3-chloro-beta-tyrosyl-[pcp] + FAD + 2 H2O (R11393, EC 1.14.19.-). Catalysed by flavin reductase: Franean1_0868.
- 12,18-Didecarboxysiroheme <=> Fe-coproporphyrin III (R12001). Catalysed by Fe-coproporphyrin III synthase: Franean1_2825.
- L-Arogenate <=> L-Phenylalanine. L-Arogenate <=> L-Phenylalanine + H2O + CO2 (R00691, EC 4.2.1.51). Catalysed by prephenate dehydratase: Franean1_1594, Franean1_1988.
- Cadaverine => N-Hydroxycadaverine. Cadaverine + FADH2 + Oxygen <=> N-Hydroxycadaverine + FAD + H2O (R13598, EC 1.14.13.-). Catalysed by putrescine/cadaverine/1,3-diaminopropane N-hydroxylase: Franean1_0659.
- trans,trans-Farnesyl diphosphate <=> di-trans,poly-cis-Undecaprenyl diphosphate. trans,trans-Farnesyl diphosphate + 8 Isopentenyl diphosphate <=> di-trans,poly-cis-Undecaprenyl diphosphate + 8 Diphosphate (R06447, EC 2.5.1.31). Catalysed by undecaprenyl diphosphate synthase: Franean1_2119.
- trans,trans-Farnesyl diphosphate <=> (1E,4S,5E,7R)-Germacra-1(10),5-dien-11-ol. trans,trans-Farnesyl diphosphate + H2O <=> (1E,4S,5E,7R)-Germacra-1(10),5-dien-11-ol + Diphosphate (R07647, EC 4.2.3.22). Catalysed by germacradienol/geosmin synthase: Franean1_5559.
- (1E,4S,5E,7R)-Germacra-1(10),5-dien-11-ol <=> Geosmin. (1E,4S,5E,7R)-Germacra-1(10),5-dien-11-ol + H2O <=> Geosmin + Acetone (R09487, EC 4.1.99.16). Catalysed by germacradienol/geosmin synthase: Franean1_5559.
- trans,trans-Farnesyl diphosphate <=> all-trans-Heptaprenyl diphosphate. trans,trans-Farnesyl diphosphate + 4 Isopentenyl diphosphate <=> all-trans-Heptaprenyl diphosphate + 4 Diphosphate (R09247, EC 2.5.1.30). Catalysed by heptaprenyl diphosphate synthase component 1: Franean1_6080.
- Acyl-carrier protein + Malonyl-CoA <=> Malonyl-[acyl-carrier protein]. Malonyl-CoA + Acyl-carrier protein <=> CoA + Malonyl-[acyl-carrier protein] (R01626, EC 2.3.1.39). Catalysed by [acyl-carrier-protein] S-malonyltransferase: Franean1_1265.
- Ultra-long-chain mono-unsaturated trans-2-enoyl-[acyl-carrier protein] <=> Ultra-long-chain mono-unsaturated acyl-[acyl-carrier protein]. Ultra-long-chain mono-unsaturated acyl-[acyl-carrier protein] + NAD+ <=> Ultra-long-chain mono-unsaturated trans-2-enoyl-[acyl-carrier protein] + NADH + H+ (R13269, EC 1.3.1.118). Catalysed by meromycolic acid enoyl-[acyl-carrier protein] reductase: Franean1_2226.
- Ultra-long-chain di-unsaturated trans-2-enoyl-[acyl-carrier protein] <=> Ultra-long-chain di-unsaturated acyl-[acyl-carrier protein]. Ultra-long-chain di-unsaturated acyl-[acyl-carrier protein] + NAD+ <=> Ultra-long-chain di-unsaturated trans-2-enoyl-[acyl-carrier protein] + NADH + H+ (R13273, EC 1.3.1.118). Catalysed by meromycolic acid enoyl-[acyl-carrier protein] reductase: Franean1_2226.
- Acetyl-CoA <=> Malonyl-CoA. ATP + Acetyl-CoA + HCO3- <=> ADP + Orthophosphate + Malonyl-CoA (R00742, EC 6.4.1.2). Catalysed by acetyl-CoA carboxylase, biotin carboxylase subunit: Franean1_3949; acetyl-CoA carboxylase biotin carboxyl carrier protein: Franean1_0965, Franean1_3950; acetyl-CoA/propionyl-CoA/long-chain acyl-CoA carboxylase, biotin carboxylase, biotin carboxyl carrier protein: Franean1_5916; acetyl-CoA/propionyl-CoA carboxylase carboxyl transferase subunit: Franean1_1261, Franean1_3085, Franean1_3339.
- Acetaldehyde <=> Acetate. Acetaldehyde + NAD+ + H2O <=> Acetate + NADH + H+ (R00710, EC 1.2.1.3). Catalysed by aldehyde dehydrogenase (NAD+): Franean1_0346, Franean1_0618, Franean1_1787, Franean1_2715, Franean1_3281, Franean1_3699, Franean1_4287, Franean1_4456, Franean1_4515, Franean1_4526, Franean1_4593, Franean1_4733, Franean1_5389, Franean1_6855, Franean1_6857, Franean1_7185.
- Acetate <=> Acetyl-CoA. ATP + Acetate + CoA <=> AMP + Diphosphate + Acetyl-CoA (R00235, EC 6.2.1.1). Catalysed by acetyl-CoA synthetase: Franean1_1068, Franean1_3235.
- Propanoyl-CoA + Acetyl-CoA <=> 2-Methylacetoacetyl-CoA. Propanoyl-CoA + Acetyl-CoA <=> CoA + 2-Methylacetoacetyl-CoA (R00927, EC 2.3.1.16). Catalysed by acetyl-CoA acyltransferase: Franean1_1960, Franean1_3017, Franean1_3657, Franean1_4498, Franean1_4557, Franean1_5179, Franean1_6477, Franean1_7193.
- cis-beta-D-Glucosyl-2-hydroxycinnamate <=> cis-2-Hydroxycinnamate. cis-beta-D-Glucosyl-2-hydroxycinnamate + H2O <=> cis-2-Hydroxycinnamate + D-Glucose (R04998, EC 3.2.1.21). Catalysed by beta-glucosidase: Franean1_0435, Franean1_0456, Franean1_3155, Franean1_3250, Franean1_3292; beta-glucosidase: Franean1_3254, Franean1_4660, Franean1_5462.
- Malonyl-CoA <=> Dodecanoyl-[acyl-carrier protein]. Malonyl-CoA + Acetyl-CoA <=> Dodecanoyl-[acyl-carrier protein] (R11671). Catalysed by 3-oxoacyl-[acyl-carrier protein] reductase: Franean1_2395, Franean1_2699, Franean1_2898, Franean1_2938, Franean1_3110, Franean1_3383, Franean1_3927, Franean1_4114, Franean1_6397; [acyl-carrier-protein] S-malonyltransferase: Franean1_1265.
- L-Aspartate <=> Oxaloacetate. L-Aspartate + 2-Oxoglutarate <=> Oxaloacetate + L-Glutamate (R00355, EC 2.6.1.1). Catalysed by aspartate aminotransferase: Franean1_6064.
- Pyruvate <=> Phosphoenolpyruvate. ATP + Pyruvate + H2O <=> AMP + Phosphoenolpyruvate + Orthophosphate (R00199, EC 2.7.9.2). Catalysed by pyruvate, water dikinase: Franean1_6941.
- Pyruvate <=> Phosphoenolpyruvate. ATP + Pyruvate <=> ADP + Phosphoenolpyruvate (R00200, EC 2.7.1.40). Catalysed by pyruvate kinase: Franean1_2211.
- Pyruvate <=> Acetyl-CoA. Pyruvate + CoA + NAD+ <=> Acetyl-CoA + CO2 + NADH + H+ (R00209, EC 1.2.1.104). Catalysed by pyruvate dehydrogenase E1 component: Franean1_1860, Franean1_2228, Franean1_7017; dihydrolipoyl dehydrogenase: Franean1_1780, Franean1_5475; pyruvate dehydrogenase E2 component (dihydrolipoyllysine-residue acetyltransferase): Franean1_1779.
- Pyruvate <=> Acetyl-CoA. 2 Reduced ferredoxin + Acetyl-CoA + CO2 + 2 H+ <=> 2 Oxidized ferredoxin + Pyruvate + CoA (R01196, EC 1.2.7.11). Catalysed by 2-oxoglutarate/2-oxoacid ferredoxin oxidoreductase subunit alpha: Franean1_6077, Franean1_6867; 2-oxoglutarate/2-oxoacid ferredoxin oxidoreductase subunit beta: Franean1_6078, Franean1_6866.
- Oxaloacetate <=> Phosphoenolpyruvate. GTP + Oxaloacetate <=> GDP + Phosphoenolpyruvate + CO2 (R00431, EC 4.1.1.32). Catalysed by phosphoenolpyruvate carboxykinase (GTP): Franean1_0833, Franean1_4382.
- Oxaloacetate <=> Phosphoenolpyruvate. ITP + Oxaloacetate <=> IDP + Phosphoenolpyruvate + CO2 (R00726, EC 4.1.1.32). Catalysed by phosphoenolpyruvate carboxykinase (GTP): Franean1_0833, Franean1_4382.
- 4-Coumarate <=> 4-Hydroxystyrene. 4-Coumarate <=> 4-Hydroxystyrene + CO2 (R02952, EC 4.1.1.102). Catalysed by flavin prenyltransferase: Franean1_6113.
- Sinapyl alcohol <=> Syringyl lignin (R03919, EC 1.11.1.21). Catalysed by catalase-peroxidase: Franean1_1533.
- Dopamine <=> 3,4-Dihydroxyphenylacetaldehyde. Dopamine + H2O + Oxygen <=> 3,4-Dihydroxyphenylacetaldehyde + Ammonia + Hydrogen peroxide (R04300, EC 1.4.3.21). Catalysed by primary-amine oxidase: Franean1_7247.
- (S)-4-Hydroxymandelate <=> 4-Hydroxyphenylglyoxylate. (S)-4-Hydroxymandelate + Oxygen <=> 4-Hydroxyphenylglyoxylate + Hydrogen peroxide (R06633, EC 1.1.3.46). Catalysed by 4-hydroxymandelate oxidase: Franean1_3511.
- L-Tyrosine <=> 3,4-Dihydroxy-L-phenylalanine. L-Tyrosine + Oxygen <=> 3,4-Dihydroxy-L-phenylalanine + H2O (R00731, EC 1.14.18.1). Catalysed by tyrosinase: Franean1_0747.
- L-Tyrosine <=> 3-(4-Hydroxyphenyl)pyruvate. L-Tyrosine + 2-Oxoglutarate <=> 3-(4-Hydroxyphenyl)pyruvate + L-Glutamate (R00734, EC 2.6.1.1, 2.6.1.9). Catalysed by aspartate aminotransferase: Franean1_6064; histidinol-phosphate aminotransferase: Franean1_1917.
- Tyramine <=> Dopamine. Tyramine + Oxygen + NADH + H+ <=> Dopamine + NAD+ + H2O (R02383, EC 1.14.18.1). Catalysed by tyrosinase: Franean1_0747.
- Coniferyl alcohol <=> Guaiacyl lignin (R02596, EC 1.11.1.21). Catalysed by catalase-peroxidase: Franean1_1533.
- 4-Coumaryl alcohol <=> p-Hydroxyphenyl lignin (R04007, EC 1.11.1.21). Catalysed by catalase-peroxidase: Franean1_1533.
- Isopentenyl diphosphate + Geranyl diphosphate <=> 2-cis,6-trans-Farnesyl diphosphate. Geranyl diphosphate + Isopentenyl diphosphate <=> 2-cis,6-trans-Farnesyl diphosphate + Diphosphate (R08528, EC 2.5.1.68). Catalysed by short-chain Z-isoprenyl diphosphate synthase: Franean1_3075.
- Dimethylallyl diphosphate <=> tRNA containing 6-isopentenyladenosine. Dimethylallyl diphosphate + tRNA adenine <=> Diphosphate + tRNA containing 6-isopentenyladenosine (R01122, EC 2.5.1.75). Catalysed by tRNA dimethylallyltransferase: Franean1_1228.
- Dimethylallyl diphosphate <=> 1-Hydroxy-2-methyl-2-butenyl 4-diphosphate. Dimethylallyl diphosphate + 2 Oxidized ferredoxin + H2O <=> 1-Hydroxy-2-methyl-2-butenyl 4-diphosphate + 2 Reduced ferredoxin + 2 H+ (R08210, EC 1.17.7.4). Catalysed by 4-hydroxy-3-methylbut-2-en-1-yl diphosphate reductase: Franean1_0845, Franean1_5712.
- Chorismate <=> 3-[(1-Carboxyvinyl)oxy]benzoate. Chorismate <=> 3-[(1-Carboxyvinyl)oxy]benzoate + H2O (R10666, EC 4.2.1.151). Catalysed by chorismate dehydratase: Franean1_6108.
- 3-[(1-Carboxyvinyl)oxy]benzoate <=> 6-Amino-6-deoxyfutalosine. S-Adenosyl-L-methionine + 3-[(1-Carboxyvinyl)oxy]benzoate + H2O <=> 6-Amino-6-deoxyfutalosine + L-Methionine + HCO3- (R10667, EC 2.5.1.120). Catalysed by aminodeoxyfutalosine synthase: Franean1_6111.
- Dehypoxanthine futalosine <=> Cyclic dehypoxanthine futalosine. Dehypoxanthine futalosine + S-Adenosyl-L-methionine <=> Cyclic dehypoxanthine futalosine + 5'-Deoxyadenosine + L-Methionine (R08588, EC 1.21.98.1). Catalysed by cyclic dehypoxanthinyl futalosine synthase: Franean1_6099.
- Cyclic dehypoxanthine futalosine <=> 1,4-Dihydroxy-6-naphthoate. Cyclic dehypoxanthine futalosine <=> 1,4-Dihydroxy-6-naphthoate + Glycerone (R08589, EC 4.1.99.29). Catalysed by 5,8-dihydroxy-2-naphthoate synthase: Franean1_0151.
- Menaquinone <=> Menaquinol. Menaquinone + H+ + NADH <=> Menaquinol + NAD+ (R02964, EC 1.6.5.2). Catalysed by NAD(P)H dehydrogenase (quinone): Franean1_2748, Franean1_2868, Franean1_3622.
- 6-Amino-6-deoxyfutalosine <=> Futalosine. 6-Amino-6-deoxyfutalosine + H2O <=> Futalosine + Ammonia (R10695, EC 3.5.4.40). Catalysed by aminodeoxyfutalosine deaminase: Franean1_2196, Franean1_6098.
- Futalosine <=> Dehypoxanthine futalosine. Futalosine + H2O <=> Dehypoxanthine futalosine + Hypoxanthine (R08587, EC 3.2.2.26). Catalysed by futalosine hydrolase: Franean1_0152.
- Phenazine-1-carboxylate <=> 1-Hydroxyphenazine. Phenazine-1-carboxylate + NADH + Oxygen + H+ <=> 1-Hydroxyphenazine + NAD+ + CO2 + H2O (R11578, EC 1.14.13.218). Catalysed by 5-methylphenazine-1-carboxylate 1-monooxygenase: Franean1_5376.
- 2,3-Dihydroxybenzoate <=> Enterochelin. 6 ATP + 3 2,3-Dihydroxybenzoate + 3 L-Serine <=> Enterochelin + 6 AMP + 6 Diphosphate (R07644, EC 6.3.2.14). Catalysed by 2,3-dihydroxybenzoate---[aryl-carrier protein] ligase: Franean1_3057, Franean1_3615.
- Phylloquinol <=> Phylloquinone. Phylloquinone + NADH + H+ <=> Phylloquinol + NAD+ (R03816, EC 1.6.5.2). Catalysed by NAD(P)H dehydrogenase (quinone): Franean1_2748, Franean1_2868, Franean1_3622.
- Diacetyl <=> (S)-Acetoin. Diacetyl + NADH + H+ <=> (S)-Acetoin + NAD+ (R09078, EC 1.1.1.304). Catalysed by meso-butanediol dehydrogenase / (S,S)-butanediol dehydrogenase / diacetyl reductase: Franean1_6586.
- L-Valine <=> 3-Methyl-2-oxobutanoic acid. L-Valine + Pyruvate <=> 3-Methyl-2-oxobutanoic acid + L-Alanine (R01215, EC 2.6.1.66). Catalysed by alanine-synthesizing transaminase: Franean1_7259.
- L-Valine <=> 3-Methyl-2-oxobutanoic acid. L-Valine + H2O + NAD+ <=> 3-Methyl-2-oxobutanoic acid + Ammonia + NADH + H+ (R01434, EC 1.4.1.23). Catalysed by valine dehydrogenase (NAD+): Franean1_7207.
- 2-Oxoglutarate <=> Succinyl-CoA. 2 Reduced ferredoxin + Succinyl-CoA + CO2 + 2 H+ <=> 2 Oxidized ferredoxin + 2-Oxoglutarate + CoA (R01197, EC 1.2.7.11, 1.2.7.3). Catalysed by 2-oxoglutarate/2-oxoacid ferredoxin oxidoreductase subunit alpha: Franean1_6077, Franean1_6867; 2-oxoglutarate/2-oxoacid ferredoxin oxidoreductase subunit beta: Franean1_6078, Franean1_6866.
- 2-Oxoglutarate <=> Succinyl-CoA. 2-Oxoglutarate + CoA + NAD+ <=> Succinyl-CoA + CO2 + NADH + H+ (R08549, EC 1.2.1.105). Catalysed by dihydrolipoyl dehydrogenase: Franean1_1780, Franean1_5475; multifunctional 2-oxoglutarate metabolism enzyme: Franean1_0984.
- L-Glutamate <=> 2-Oxoglutarate. 2 L-Glutamate + NADP+ <=> L-Glutamine + 2-Oxoglutarate + NADPH + H+ (R00114, EC 1.4.1.13). Catalysed by glutamate synthase (NADPH) large chain: Franean1_1935; glutamate synthase (NADPH) small chain: Franean1_1936.
- L-Glutamate <=> L-Glutamyl 5-phosphate. ATP + L-Glutamate <=> ADP + L-Glutamyl 5-phosphate (R00239, EC 2.7.2.11). Catalysed by glutamate 5-kinase: Franean1_5257.
- L-Glutamate <=> N-Acetyl-L-glutamate. Acetyl-CoA + L-Glutamate <=> CoA + N-Acetyl-L-glutamate (R00259, EC 2.3.1.1). Catalysed by glutamate N-acetyltransferase / amino-acid N-acetyltransferase: Franean1_1738, Franean1_4506; N-acetylglutamate synthase: Franean1_0167.
- N-Acetyl-L-glutamate <=> N-Acetyl-L-glutamate 5-phosphate. ATP + N-Acetyl-L-glutamate <=> ADP + N-Acetyl-L-glutamate 5-phosphate (R02649, EC 2.7.2.8). Catalysed by acetylglutamate kinase: Franean1_1739.
- L-Glutamate + L-Aspartate 4-semialdehyde <=> 2-Oxoglutarate + L-2,4-Diaminobutanoate (R06977, EC 2.6.1.76). Catalysed by diaminobutyrate-2-oxoglutarate transaminase: Franean1_0662.
- Links L-2,4-Diaminobutanoate and 1,3-Diaminopropane. L-2,4-Diaminobutanoate <=> 1,3-Diaminopropane + CO2 (R07650, EC 4.1.1.86). Catalysed by L-2,4-diaminobutyrate decarboxylase: Franean1_0661.
- Uroporphyrinogen I <=> Coproporphyrinogen I. Uroporphyrinogen I <=> Coproporphyrinogen I + 4 CO2 (R04972, EC 4.1.1.37). Catalysed by uroporphyrinogen decarboxylase: Franean1_5175.
- Coproporphyrinogen III <=> Coproporphyrin III. Coproporphyrinogen III + 3 Oxygen <=> Coproporphyrin III + 3 Hydrogen peroxide (R04178, EC 1.3.3.15). Catalysed by protoporphyrinogen/coproporphyrinogen III oxidase: Franean1_5174.
- Protoporphyrin <=> Magnesium protoporphyrin. ATP + Protoporphyrin + Magnesium cation + H2O <=> ADP + Orthophosphate + Magnesium protoporphyrin + 2 H+ (R03877, EC 6.6.1.1). Catalysed by magnesium chelatase subunit D: Franean1_4158; magnesium chelatase subunit I: Franean1_0823.
- Heme <=> Heme O. Heme + H2O + trans,trans-Farnesyl diphosphate <=> Heme O + Diphosphate (R07411, EC 2.5.1.141). Catalysed by heme o synthase: Franean1_2075.
- Heme O <=> Heme A. Heme O + H2O + 2 Acceptor <=> Heme A + 2 Reduced acceptor (R07412, EC 1.17.99.9). Catalysed by heme a synthase: Franean1_2078.
- 3-Phospho-D-glycerate <=> 3-Phospho-D-glyceroyl phosphate. ATP + 3-Phospho-D-glycerate <=> ADP + 3-Phospho-D-glyceroyl phosphate (R01512, EC 2.7.2.3). Catalysed by phosphoglycerate kinase: Franean1_2064.
- 3-Phospho-D-glycerate <=> 3-Phosphonooxypyruvate. 3-Phospho-D-glycerate + NAD+ <=> 3-Phosphonooxypyruvate + NADH + H+ (R01513, EC 1.1.1.95). Catalysed by D-3-phosphoglycerate dehydrogenase / 2-oxoglutarate reductase: Franean1_1093.
- L-Serine <=> Pyruvate. L-Serine <=> Pyruvate + Ammonia (R00220, EC 4.3.1.19). Catalysed by threonine dehydratase: Franean1_5988.
- O-Phospho-L-serine <=> 3-Phosphonooxypyruvate. O-Phospho-L-serine + 2-Oxoglutarate <=> 3-Phosphonooxypyruvate + L-Glutamate (R04173, EC 2.6.1.52). Catalysed by phosphoserine aminotransferase: Franean1_7228.
- L-Serine <=> L-Cysteine. L-Serine + Hydrogen sulfide <=> L-Cysteine + H2O (R00891, EC 4.2.1.22). Catalysed by cystathionine beta-synthase: Franean1_6424.
- L-Serine <=> L-Cystathionine. L-Serine + L-Homocysteine <=> L-Cystathionine + H2O (R01290, EC 4.2.1.22). Catalysed by cystathionine beta-synthase: Franean1_6424.
- L-Cystathionine <=> L-Homocysteine. L-Cystathionine + H2O <=> L-Homocysteine + Ammonia + Pyruvate (R01286, EC 4.4.1.13). Catalysed by cysteine-S-conjugate beta-lyase: Franean1_6328.
- L-Homocysteine <=> L-Methionine. 5-Methyltetrahydrofolate + L-Homocysteine <=> Tetrahydrofolate + L-Methionine (R00946, EC 2.1.1.13). Catalysed by 5-methyltetrahydrofolate--homocysteine methyltransferase: Franean1_1643.
- 2-(2'-Methylthio)ethylmalic acid <=> 3-(2'-Methylthio)ethylmalic acid (R08620, EC 4.2.1.170). Catalysed by 3-isopropylmalate/(R)-2-methylmalate dehydratase large subunit: Franean1_1113.
- 2-Oxo-5-methylthiopentanoic acid <=> Homomethionine. 2-Oxo-5-methylthiopentanoic acid + L-Amino acid <=> Homomethionine + 2-Oxo acid (R08622, EC 2.6.1.-). Catalysed by branched-chain amino acid aminotransferase: Franean1_1099.
- L-Homocysteine <=> L-Methionine. 5-Methyltetrahydropteroyltri-L-glutamate + L-Homocysteine <=> Tetrahydropteroyltri-L-glutamate + L-Methionine (R04405, EC 2.1.1.14). Catalysed by 5-methyltetrahydropteroyltriglutamate--homocysteine methyltransferase: Franean1_3540.
- D-Glycerate <=> 2-Phospho-D-glycerate. D-Glycerate + ATP <=> 2-Phospho-D-glycerate + ADP (R08572, EC 2.7.1.165). Catalysed by glycerate 2-kinase: Franean1_5723.
- 2-Phospho-D-glycerate <=> Phosphoenolpyruvate. 2-Phospho-D-glycerate <=> Phosphoenolpyruvate + H2O (R00658, EC 4.2.1.11). Catalysed by enolase 1/2/3: Franean1_0807.
- 2-Phospho-D-glycerate <=> 3-Phospho-D-glycerate (R01518, EC 5.4.2.11). Catalysed by 2,3-bisphosphoglycerate-dependent phosphoglycerate mutase: Franean1_4520, Franean1_6148.
- Ammonia <=> L-Glutamine. L-Glutamine + H2O <=> L-Glutamate + Ammonia (R00256, EC 3.5.1.2, 6.3.5.5). Catalysed by glutaminase: Franean1_0296; carbamoyl-phosphate synthase large subunit: Franean1_1710, Franean1_6289; carbamoyl-phosphate synthase small subunit: Franean1_1709; phosphoribosylformylglycinamidine synthase subunit PurQ / glutaminase: Franean1_0158.
- L-Proline <=> (S)-1-Pyrroline-5-carboxylate. L-Proline + NAD+ <=> (S)-1-Pyrroline-5-carboxylate + NADH + H+ (R01248, EC 1.5.1.2). Catalysed by pyrroline-5-carboxylate reductase: Franean1_6140.
- L-Proline <=> (S)-1-Pyrroline-5-carboxylate. L-Proline + NADP+ <=> (S)-1-Pyrroline-5-carboxylate + NADPH + H+ (R01251, EC 1.5.1.2). Catalysed by pyrroline-5-carboxylate reductase: Franean1_6140.
- L-Proline <=> (S)-1-Pyrroline-5-carboxylate. L-Proline + Quinone <=> (S)-1-Pyrroline-5-carboxylate + Hydroquinone (R01253, EC 1.5.5.2). Catalysed by proline dehydrogenase: Franean1_2428; RHH-type transcriptional regulator, proline utilization regulon repressor / proline dehydrogenase / delta 1-pyrroline-5-carboxylate dehydrogenase: Franean1_4276.
- ATP + Glycerol <=> ADP + sn-Glycerol 3-phosphate (R00847, EC 2.7.1.30). Catalysed by glycerol kinase: Franean1_0408, Franean1_2082.
- Links sn-Glycerol 3-phosphate and Glycerol. sn-Glycerol 3-phosphate + H2O <=> Glycerol + Orthophosphate (R00841, EC 3.1.3.21). Catalysed by glycerol-1-phosphatase: Franean1_1749.
- Links Glycerol and Glycerone. Glycerol + NAD+ <=> Glycerone + NADH + H+ (R01034, EC 1.1.1.6). Catalysed by glycerol dehydrogenase: Franean1_5962.
- Links D-Glyceraldehyde and D-Glycerate. D-Glyceraldehyde + NAD+ + H2O <=> D-Glycerate + NADH + H+ (R01752, EC 1.2.1.3). Catalysed by aldehyde dehydrogenase (NAD+): Franean1_0346, Franean1_0618, Franean1_1787, Franean1_2715, Franean1_3281, Franean1_3699, Franean1_4287, Franean1_4456, Franean1_4515, Franean1_4526, Franean1_4593, Franean1_4733, Franean1_5389, Franean1_6855, Franean1_6857, Franean1_7185.
- Links Triacylglycerol and 1,2-Diacyl-sn-glycerol. Triacylglycerol + H2O <=> 1,2-Diacyl-sn-glycerol + Fatty acid (R02250, EC 3.1.1.3). Catalysed by triacylglycerol lipase: Franean1_6471.
- Phosphatidate <=> CDP-diacylglycerol. CTP + Phosphatidate <=> Diphosphate + CDP-diacylglycerol (R01799, EC 2.7.7.41). Catalysed by phosphatidate cytidylyltransferase: Franean1_1165.
- Phosphatidate <=> 1-Acyl-sn-glycerol 3-phosphate. Phosphatidate + CoA <=> 1-Acyl-sn-glycerol 3-phosphate + Acyl-CoA (R02241, EC 2.3.1.51). Catalysed by 1-acyl-sn-glycerol-3-phosphate acyltransferase: Franean1_1829, Franean1_4167, Franean1_4925, Franean1_5058.
- Links Triacylglycerol and 1,2-Diacyl-sn-glycerol. Triacylglycerol + CoA <=> 1,2-Diacyl-sn-glycerol + Acyl-CoA (R02251, EC 2.3.1.20). Catalysed by wax synthase / diacylglycerol O-acyltransferase: Franean1_0725, Franean1_1603, Franean1_5411.
- ADP <=> ATP. ATP + NDP <=> ADP + Nucleoside triphosphate (R00331, EC 2.7.4.6). Catalysed by nucleoside-diphosphate kinase: Franean1_5270.
